One subsystem of AGORA2 Streptococcus agalactiae MRI Z1 200, a genome-scale metabolic model of Streptococcus agalactiae MRI Z1 200, version 2.01: 60 reactions and 33 genes.

- CMP + 2 H+ + Plasmenylethanolamine ⇌ 1-Alkenyl-2-acylglycerol + CDP-ethanolamine(1-) in the cytosol. R07384, encoded by SAG0113_RS0106450 or WP_000480019.1. MetaNetX MNXR17268.
- N-Acetyl-beta-D-mannosaminyl-1,4-N-acetyl-D- glucosaminyldiphosphoundecaprenol + 45 CDPglycerol ⇌ 45 CMP + 45 H+ + Prenol-45n teichoic acid in the cytosol. CDP-glycerol polyglycerophosphate glycerophosphotransferase, no gene assigned. MetaNetX MNXR28650.
- 45 D-alanine + 45 ATP + Prenol-45n teichoic acid → 45 AMP + 45 H2O + 45 Diphosphate + Prenol-45n teichoic acid-alanine substituted in the cytosol. D-alanine-polyphosphoribitol ligase, encoded by SAG0113_RS0107400 and (dltC or SAG0113_RS0107390) and SAG0113_RS0107385 and SAG0113_RS0107395. MetaNetX MNXR28649.
- Peptidoglycan polymer (n-1 subunits) + Prenol-45n teichoic acid-alanine substituted ⇌ glycerol teichoic acid (n=45), linked, D-ala substituted + Undecaprenyl phosphate in the cytosol. Teichoic acid D-alanine substituted export, no gene assigned. MetaNetX MNXR28654.
- UDP-N-acetyl-alpha-D-glucosamine(2-) + Undecaprenyl phosphate → UMP + Undecaprenyl diphospho N-acetyl-glucosamine in the cytosol. UDP-N-acetylglucosamine:undecaprenylphosphate N-acetylglucosamine -1-phosphate transferase (EC 2.7.8.33), encoded by SAG0113_RS0106740. MetaNetX MNXR81467.
- H2O + 30 UDP-N-acetyl-D-galactosamine(2-) + 30 UDPglucose ⇌ minor teichoic acid (acetylgalactosamine glucose phosphate, n=30) + 30 UDP + 30 UMP in the cytosol. Minor teichoic acid synthesis (n=30), no gene assigned. MetaNetX MNXR84311.
- UDP-N-acetylmuramoyl-L-alanyl-gamma-D-glutamyl-L-lysyl-D-alanyl-D-alanine + Undecaprenyl phosphate → Undecaprenyl-diphospho-N-acetylmuramoyl-L-alanyl-gamma-D-glutamyl-L-lysyl-D-alanyl-D-alanine + UMP in the cytosol. phospho-N-acetylmuramoyl-pentapeptide-transferase (gamma-glutamate) (EC 2.7.8.13), encoded by WP_000480019.1 or SAG0113_RS0106450. MetaNetX MNXR55822.
- Undecaprenyl-diphospho-N-acetylmuramoyl-L-alanyl-gamma-D-glutamyl-L-lysyl-D-alanyl-D-alanine + UDP-N-acetyl-alpha-D-glucosamine(2-) → H+ + Undecaprenyl-diphospho-N-acetylmuramoyl-(N-acetylglucosamine)-L-alanyl-gamma-D-glutamyl-L-lysyl-D-alanyl-D-alanine + UDP in the cytosol. UDP-N-acetylglucosamine-N-acetylmuramyl-(pentapeptide)pyrophosphoryl-undecaprenol N-acetylglucosamine transferase (EC 2.4.1.227), encoded by SAG0113_RS0105370 or QOR44_RS02635. MetaNetX MNXR55984.
- ATP + Ammonium + Undecaprenyl-diphospho-N-acetylmuramoyl-(N-acetylglucosamine)-L-alanyl-gamma-D-glutamyl-L-lysyl-D-alanyl-D-alanine → ADP + H+ + phosphate + Undecaprenyl-diphospho-N-acetylmuramoyl-(N-acetylglucosamine)-L-alanyl-D-isoglutaminyl-L-lysyl-D-alanyl-D-alanine in the cytosol. glutamine synthetase (uaaGgla) (EC 6.3.1.2), encoded by SAG0113_RS0107265. MetaNetX MNXR83020.
- Undecaprenyl phosphate + UDP-N-acetylmuramoyl-L-alanyl-D-glutamyl-meso-2,6-diaminopimeloyl-D-alanyl-D-alanine → Undecaprenyl-diphospho-N-acetylmuramoyl-L-alanyl-D-glutamyl-meso-2,6-diaminopimeloyl-D-alanyl-D-alanine + UMP in the cytosol. phospho-N-acetylmuramoyl-pentapeptide-transferase (meso-2,6-diaminopimelate) (EC 2.7.8.13), encoded by WP_000480019.1 or SAG0113_RS0106450. MetaNetX MNXR4101.
- UDP-N-acetyl-alpha-D-glucosamine(2-) + Undecaprenyl-diphospho-N-acetylmuramoyl-L-alanyl-D-glutamyl-meso-2,6-diaminopimeloyl-D-alanyl-D-alanine → H+ + Undecaprenyl-diphospho-N-acetylmuramoyl-(N-acetylglucosamine)-L-ala-D-glu-meso-2,6-diaminopimeloyl-D-ala-D-ala + UDP in the cytosol. UDP-N-acetylglucosamine-N-acetylmuramyl-(pentapeptide)pyrophosphoryl-undecaprenol N-acetylglucosamine transferase (EC 2.4.1.227), encoded by QOR44_RS02635 or SAG0113_RS0105370. MetaNetX MNXR55985.
- ATP + Ammonium + Undecaprenyl-diphospho-N-acetylmuramoyl-(N-acetylglucosamine)-L-ala-D-glu-meso-2,6-diaminopimeloyl-D-ala-D-ala → ADP + H+ + phosphate + Undecaprenyl-diphospho-N-acetylmuramoyl-(N-acetylglucosamine)-L-alanyl-D-glutaminyl-meso-2,6-diaminopimeloyl-D-alanyl-D-alanine in the cytosol. glutamine synthetase (uaagmda) (EC 6.3.1.2), encoded by SAG0113_RS0107265. MetaNetX MNXR83021.
- Peptidoglycan polymer (n-1 subunits) + H+ + Undecaprenyl-diphospho-N-acetylmuramoyl-(N-acetylglucosamine)-L-ala-D-glu-meso-2,6-diaminopimeloyl-D-ala-D-ala → Peptidoglycan polymer (n subunits) + CO2 + Undecaprenyl diphosphate in the cytosol. Peptidoglycan subunit synthesis, encoded by SAG0113_RS0110575 or SAG0113_RS0106400 or SAG0113_RS0108495. MetaNetX MNXR67415.
- H2O + Undecaprenyl diphosphate → H+ + phosphate + Undecaprenyl phosphate in the cytosol. undecaprenyl-diphosphatase (EC 3.6.1.27), encoded by SAG0113_RS0106750 or WP_000905327.1. MetaNetX MNXR55989.
- Peptidoglycan polymer (n-1 subunits) + Prenol-45n teichoic acid-glucose substituted ⇌ glycerol teichoic acid (n=45), linked, glucose substituted + Undecaprenyl phosphate in the cytosol. Teichoic acid glucose substituted export, no gene assigned. MetaNetX MNXR28653.
- Peptidoglycan polymer (n-1 subunits) + Prenol-45n teichoic acid ⇌ glycerol teichoic acid (n=45), linked, unsubstituted + Undecaprenyl phosphate in the cytosol. Teichoic acid unsubstituted export, no gene assigned. MetaNetX MNXR28652.
- Prenol-45n teichoic acid + 45 UDPglucose ⇌ 45 H+ + Prenol-45n teichoic acid-glucose substituted + 45 UDP in the cytosol. Polyglycerol-phosphate alpha-glucosyltransferase, no gene assigned. MetaNetX MNXR80491.
- Ethanolamine → Acetaldehyde + Ammonium in the cytosol. Ethanolamine ammonia-lyase (EC 4.3.1.7), encoded by SAG0113_RS0102160 or WP_000893937.1. Rhea 15316; KEGG R00749; MetaNetX MNXR97968.
- Acetyl-CoA + D-Glucosamine 1-phosphate → N-Acetyl-D-glucosamine 1-phosphate + CoA + H+ in the cytosol. glucosamine-1-phosphate N-acetyltransferase (EC 2.3.1.157), encoded by 1154837.3.1882_5_4.peg. MetaNetX MNXR2417.
- ATP + Ammonium + Undecaprenyl-diphospho-N-acetylmuramoyl-(N-acetylglucosamine)-L-alanyl-D-glutamyl-L-lysyl-D-alanyl-D-alanine → ADP + H+ + phosphate + Undecaprenyl-diphospho-N-acetylmuramoyl-(N-acetylglucosamine)-L-alanyl-D-glutaminyl-L-lysyl-D-alanyl-D-alanine in the cytosol. glutamine synthetase (uaaAgld) (EC 6.3.1.2), encoded by SAG0113_RS0107265. MetaNetX MNXR83019.
- Glycerol 3-phosphate + fa6coa,Iso-C16:0 CoA Isohexadecanoyl-CoA ⇌ 1-hexadecanoyl-sn-glycerol 3-phosphate + CoA in the cytosol. Hexadecanoyl(palmitoyl)-glycerol-3-phosphate O-acyltransferase, encoded by WP_001021319.1 or (SAG0113_RS0102535 and SAG0113_RS0102290). MetaNetX MNXR80496.
- 1,2-Diisoheptadecanoyl-sn-glycerol + UDPglucose ⇌ H+ + Monoglucosyl-1,2 diisoheptadecanoylglycerol + UDP in the cytosol. isoheptadecanoyl-UDP-glucosyltransferase (monoglucosyl), no gene assigned. MetaNetX MNXR80528.
- Monoglucosyl-1,2 diisoheptadecanoylglycerol + UDPglucose ⇌ Diglucosyl-1,2 diisoheptadecanoylglycerol + H+ + UDP in the cytosol. isoheptadecanoyl-UDP-glucosyltransferase (diglucosyl), no gene assigned. MetaNetX MNXR80519.
- 24 CDPglycerol + Diglucosyl-1,2 diisoheptadecanoylglycerol ⇌ 24 CMP + 24 H+ + Isoheptadecanoyllipoteichoic acid (n=24), linked, unsubstituted in the cytosol. isoheptadecanoyl-lipoteichoic acid synthesis (n=24), linked, unsubstituted (EC 2.7.8.12), no gene assigned. MetaNetX MNXR28749.
- Isoheptadecanoyllipoteichoic acid (n=24), linked, unsubstituted + 24 UDPglucose ⇌ 24 H+ + Isoheptadecanoyllipoteichoic acid (n=24), linked, glucose substituted + 24 UDP in the cytosol. Isoheptadecanoyl-lipoteichoic acid synthesis n=24 linked glucose substituted, no gene assigned. MetaNetX MNXR80537.
- 24 D-alanine + 24 ATP + Isoheptadecanoyllipoteichoic acid (n=24), linked, unsubstituted → 24 AMP + 24 H2O + Isoheptadecanoyllipoteichoic acid (n=24), linked, D-alanine substituted + 24 Diphosphate in the cytosol. Isoheptadecanoyl-lipoteichoic acid synthesis n=24 unlinked D-alanine substituted, encoded by SAG0113_RS0107385. MetaNetX MNXR28776.
- Isoheptadecanoyllipoteichoic acid (n=24), linked, unsubstituted + 24 UDP-N-acetyl-alpha-D-glucosamine(2-) ⇌ 24 H+ + Isoheptadecanoyllipoteichoic acid (n=24), linked, N-acetyl-D-glucosamine + 24 UDP in the cytosol. isoheptadecanoyl-lipoteichoic acid synthesis (n=24), linked, N-acetylglucosamine substituted (EC 2.7.8.-), encoded by SAG0113_RS0106740. MetaNetX MNXR67457.
- D-Glucosamine 1-phosphate ⇌ D-Glucosamine 6-phosphate in the cytosol. phosphoglucosamine mutase (EC 5.4.2.10), encoded by 1154837.3.752_3.peg. MetaNetX MNXR4183.
- Glycerol 3-phosphate + Stearoyl-CoA (n-C18:0CoA) → 1-octadecanoyl-sn-glycerol 3-phosphate + CoA in the cytosol. Stearoyl-glycerol-3-phosphate O-acyltransferase, encoded by WP_001021319.1 or (SAG0113_RS0102535 and SAG0113_RS0102290). MetaNetX MNXR92341.
- 1,2-Diacyl-sn-glycerol (dioctadecanoyl, n-C18:0) + UDPglucose → H+ + Monoglucosyl-1,2 distearoylglycerol + UDP in the cytosol. Stearoyl-UDP-glucosyltransferase monoglucosyl, no gene assigned. MetaNetX MNXR94335.
- Monoglucosyl-1,2 distearoylglycerol + UDPglucose → Diglucosyl-1,2 distearoylglycerol + H+ + UDP in the cytosol. Stearoyl-UDP-glucosyltransferase diglucosyl, no gene assigned. MetaNetX MNXR80518.
- 24 CDPglycerol + Diglucosyl-1,2 distearoylglycerol ⇌ 24 CMP + 24 H+ + Stearoyllipoteichoic acid (n=24), linked, unsubstituted in the cytosol. stearoyl-lipoteichoic acid synthesis (n=24), linked, unsubstituted (EC 2.7.8.12), no gene assigned. MetaNetX MNXR28748.
- Stearoyllipoteichoic acid (n=24), linked, unsubstituted + 24 UDPglucose ⇌ 24 H+ + Stearoyllipoteichoic acid (n=24), linked, glucose substituted + 24 UDP in the cytosol. Stearoyl-lipoteichoic acsd synthesis n=24 linked glucose substituted, no gene assigned. MetaNetX MNXR80536.
- 24 D-alanine + 24 ATP + Stearoyllipoteichoic acid (n=24), linked, unsubstituted → 24 AMP + 24 H2O + 24 Diphosphate + Stearoyllipoteichoic acid (n=24), linked, D-alanine substituted in the cytosol. Stearoyl-lipoteichoic acid synthesis n=24 unlinked D-alanine substituted, encoded by SAG0113_RS0107385. MetaNetX MNXR28775.
- Stearoyllipoteichoic acid (n=24), linked, unsubstituted + 24 UDP-N-acetyl-alpha-D-glucosamine(2-) ⇌ 24 H+ + Stearoyllipoteichoic acid (n=24), linked, N-acetyl-D-glucosamine + 24 UDP in the cytosol. stearoyl-lipoteichoic acid synthesis (n=24), linked, N-acetylglucosamine substituted (EC 2.7.8.-), encoded by SAG0113_RS0106740. MetaNetX MNXR67456.
- Glycerol 3-phosphate + Tetradecanoyl-CoA (n-C14:0CoA) ⇌ 1-tetradecanoyl-sn-glycerol 3-phosphate + CoA in the cytosol. Tetradecanoyl-CoA(myristoyl)-glycerol-3-phosphate O-acyltransferase, encoded by WP_001021319.1 or (SAG0113_RS0102535 and SAG0113_RS0102290). MetaNetX MNXR28660.
- dTDP-4-dehydro-6-deoxy-alpha-D-glucose(2-) → dTDP-4-dehydro-6-deoxy-L-mannose(2-) in the cytosol. DTDP-4-Dehydrorhamnose 3, 5-Epimerase (EC 5.1.3.13), encoded by WP_000139165.1 or SAG0113_RS0100210. MetaNetX MNXR74752.
- 24 CDPglycerol + Diglucosyl-1,2 dianteisoheptadecanoylglycerol ⇌ Anteisoheptadecanoyllipoteichoic acid (n=24), linked, unsubstituted + 24 CMP + 24 H+ in the cytosol. anteisoheptadecanoyl-lipoteichoic acid synthesis (n=24), linked, unsubstituted (EC 2.7.8.12), no gene assigned. MetaNetX MNXR28750.
- Anteisoheptadecanoyllipoteichoic acid (n=24), linked, unsubstituted + 24 UDPglucose ⇌ Anteisoheptadecanoyllipoteichoic acid (n=24), linked, glucose substituted + 24 H+ + 24 UDP in the cytosol. Anteisoheptadecanoyl-lipoteichoic acid synthesis n=24 linked glucose substituted, no gene assigned. MetaNetX MNXR80538.
- Anteisoheptadecanoyllipoteichoic acid (n=24), linked, unsubstituted + 24 D-alanine + 24 ATP → Anteisoheptadecanoyllipoteichoic acid (n=24), linked, D-alanine substituted + 24 AMP + 24 H2O + 24 Diphosphate in the cytosol. Anteisoheptadecanoyl-lipoteichoic acid synthesis n=24 unlinked D-alanine substituted, encoded by SAG0113_RS0107385. MetaNetX MNXR28777.
- Anteisoheptadecanoyllipoteichoic acid (n=24), linked, unsubstituted + 24 UDP-N-acetyl-alpha-D-glucosamine(2-) ⇌ Anteisoheptadecanoyllipoteichoic acid (n=24), linked, N-acetyl-D-glucosamine + 24 H+ + 24 UDP in the cytosol. anteisoheptadecanoyl-lipoteichoic acid synthesis (n=24), linked, N-acetylglucosamine substituted (EC 2.7.8.-), encoded by SAG0113_RS0106740. MetaNetX MNXR67458.
- 24 D-alanine + 24 ATP + Myristoyllipoteichoic acid (n=24), linked, unsubstituted → 24 AMP + 24 H2O + Myristoyllipoteichoic acid (n=24), linked, D-alanine substituted + 24 Diphosphate in the cytosol. Myristoyl-lipoteichoic acid synthesis n=24 unlinked D-alanine substituted, encoded by SAG0113_RS0107385. MetaNetX MNXR94336.
- 24 D-alanine + 24 ATP + Palmitoyllipoteichoic acid (n=24), linked, unsubstituted → 24 AMP + 24 H2O + Palmitoyllipoteichoic acid (n=24), linked, D-alanine substituted + 24 Diphosphate in the cytosol. Palmitoyl-lipoteichoic acid synthesis n=24 unlinked D-alanine substituted, encoded by SAG0113_RS0107385. MetaNetX MNXR28773.
- Anteisopentadecanoyllipoteichoic acid (n=24), linked, unsubstituted + 24 D-alanine + 24 ATP → Anteisopentadecanoyllipoteichoic acid (n=24), linked, D-alanine substituted + 24 AMP + 24 H2O + 24 Diphosphate in the cytosol. Anteisopentadecanoyl-lipoteichoic acid synthesis n=24 unlinked D-alanine substituted, encoded by SAG0113_RS0107385. MetaNetX MNXR80543.
- 24 D-alanine + 24 ATP + Isotetradecanoyllipoteichoic acid (n=24), linked, unsubstituted → 24 AMP + 24 H2O + Isotetradecanoyllipoteichoic acid (n=24), linked, D-alanine substituted + 24 Diphosphate in the cytosol. Isotetradecanoyl-lipoteichoic acid synthesis n=24 unlinked D-alanine substituted, encoded by SAG0113_RS0107385. MetaNetX MNXR28778.
- 24 D-alanine + 24 ATP + Isopentadecanoyllipoteichoic acid (n=24), linked, unsubstituted → 24 AMP + 24 H2O + Isopentadecanoyllipoteichoic acid (n=24), linked, D-alanine substituted + 24 Diphosphate in the cytosol. Isopentadecanoyl-lipoteichoic acid synthesis n=24 unlinked D-alanine substituted, encoded by SAG0113_RS0107385. MetaNetX MNXR28779.
- 24 D-alanine + 24 ATP + Isohexadecanoyllipoteichoic acid (n=24), linked, unsubstituted → 24 AMP + 24 H2O + Isohexadecanoyllipoteichoic acid (n=24), linked, D-alanine substituted + 24 Diphosphate in the cytosol. Isohexadecanoyl-lipoteichoic acid synthesis n=24 unlinked D-alanine substituted, encoded by SAG0113_RS0107385. MetaNetX MNXR28781.
- Myristoyllipoteichoic acid (n=24), linked, unsubstituted + 24 UDP-N-acetyl-alpha-D-glucosamine(2-) ⇌ 24 H+ + Myristoyllipoteichoic acid (n=24), linked, N-acetyl-D-glucosamine + 24 UDP in the cytosol. myristoyl-lipoteichoic acid synthesis (n=24), linked, N-acetylglucosamine substituted (EC 2.7.8.-), encoded by SAG0113_RS0106740. MetaNetX MNXR67455.
- Palmitoyllipoteichoic acid (n=24), linked, unsubstituted + 24 UDP-N-acetyl-alpha-D-glucosamine(2-) ⇌ 24 H+ + Palmitoyllipoteichoic acid (n=24), linked, N-acetyl-D-glucosamine + 24 UDP in the cytosol. palmitoyl-lipoteichoic acid synthesis (n=24), linked, N-acetylglucosamine substituted (EC 2.7.8.-), encoded by SAG0113_RS0106740. MetaNetX MNXR67454.
- Anteisopentadecanoyllipoteichoic acid (n=24), linked, unsubstituted + 24 UDP-N-acetyl-alpha-D-glucosamine(2-) ⇌ Anteisopentadecanoyllipoteichoic acid (n=24), linked, N-acetyl-D-glucosamine + 24 H+ + 24 UDP in the cytosol. anteisopentadecanoyl-lipoteichoic acid synthesis (n=24), linked, N-acetylglucosamine substituted (EC 2.7.8.-), encoded by SAG0113_RS0106740. MetaNetX MNXR67461.
- Isotetradecanoyllipoteichoic acid (n=24), linked, unsubstituted + 24 UDP-N-acetyl-alpha-D-glucosamine(2-) ⇌ 24 H+ + Isotetradecanoyllipoteichoic acid (n=24), linked, N-acetyl-D-glucosamine + 24 UDP in the cytosol. isotetradecanoyl-lipoteichoic acid synthesis (n=24), linked, N-acetylglucosamine substituted (EC 2.7.8.-), encoded by SAG0113_RS0106740. MetaNetX MNXR67459.
- Isopentadecanoyllipoteichoic acid (n=24), linked, unsubstituted + 24 UDP-N-acetyl-alpha-D-glucosamine(2-) ⇌ 24 H+ + Isopentadecanoyllipoteichoic acid (n=24), linked, N-acetyl-D-glucosamine + 24 UDP in the cytosol. isopentadecanoyl-lipoteichoic acid synthesis (n=24), linked, N-acetylglucosamine substituted (EC 2.7.8.-), encoded by SAG0113_RS0106740. MetaNetX MNXR67460.
- Isohexadecanoyllipoteichoic acid (n=24), linked, unsubstituted + 24 UDP-N-acetyl-alpha-D-glucosamine(2-) ⇌ 24 H+ + Isohexadecanoyllipoteichoic acid (n=24), linked, N-acetyl-D-glucosamine + 24 UDP in the cytosol. isohexadecanoyl-lipoteichoic acid synthesis (n=24), linked, N-acetylglucosamine substituted (EC 2.7.8.-), encoded by SAG0113_RS0106740. MetaNetX MNXR67462.
- H+ + NADPH + UDP-N-acetyl-3-O-(1-carboxyvinyl)-D-glucosamine → NADP+ + UDP-N-acetylmuramate in the cytosol. UDP-N-acetylenolpyruvoylglucosamine reductase (EC 1.1.1.158), encoded by SAG0113_RS0101895 or murB. MetaNetX MNXR55988.
- L-alanine + ATP + UDP-N-acetylmuramate → ADP + H+ + phosphate + UDP-N-acetylmuramoyl-L-alanine in the cytosol. UDP-N-acetylmuramoyl-L-alanine synthetase (EC 6.3.2.8), encoded by SAG0113_RS0109170. MetaNetX MNXR55986.
- ATP + D-Glutamate + UDP-N-acetylmuramoyl-L-alanine → ADP + H+ + phosphate + UDP-N-acetylmuramoyl-L-alanyl-D-glutamate in the cytosol. UDP-N-acetylmuramoyl-L-alanyl-D-glutamate synthetase (EC 6.3.2.9), encoded by WP_000849675.1 or SAG0113_RS0105365. MetaNetX MNXR5205.
- ATP + L-lysine + UDP-N-acetylmuramoyl-L-alanyl-D-glutamate ⇌ ADP + H+ + phosphate + UDP-N-acetylmuramoyl-L-alanyl-alpha-D-glutamyl-L-lysine in the cytosol. UDP-N-acetylmuramoyl-L-alanyl-D-glutamate:L-lysine ligase, encoded by SAG0113_RS0101795 or WP_000412417.1.
- meso-2,6-Diaminoheptanedioate + ATP + UDP-N-acetylmuramoyl-L-alanyl-D-glutamate → ADP + H+ + phosphate + UDP-N-acetylmuramoyl-L-alanyl-D-gamma-glutamyl-meso-2,6-diaminopimelate in the cytosol. UDP-N-acetylmuramoyl-L-alanyl-D-glutamyl-meso-2,6-diaminopimelate synthetase (EC 6.3.2.13), no gene assigned. MetaNetX MNXR5186.
- D-Alanyl-D-alanine + ATP + UDP-N-acetylmuramoyl-L-alanyl-D-gamma-glutamyl-meso-2,6-diaminopimelate → ADP + H+ + phosphate + UDP-N-acetylmuramoyl-L-alanyl-D-glutamyl-meso-2,6-diaminopimeloyl-D-alanyl-D-alanine in the cytosol. UDP-N-acetylmuramoyl-L-alanyl-D-glutamyl-meso-2,6-diaminopimeloyl-D-alanyl-D-alanine synthetase (EC 6.3.2.15), no gene assigned. MetaNetX MNXR5251.
- Farnesyl diphosphate + 8 Isopentenyl diphosphate → 8 Diphosphate + Undecaprenyl diphosphate in the cytosol. Undecaprenyl diphosphate synthase (EC 2.5.1.31), encoded by SAG0113_RS0107760. MetaNetX MNXR55990.

Subsystem: Cell wall biosynthesis